Cysteine Metabolism in an organism or community that the file does not name
Subsystem of GintestinalisAssemblageEP15 (maureencarey/paradigm), a genome-scale metabolic model of an organism or community that the file does not name. It holds 7 reactions and 7 genes.
The model file names no subsystems; reactions are grouped by the subsystem or pathway that their identifiers have in BiGG, VMH, KEGG or MetaCyc, so a group may be only a fragment of its pathway.

1. Alanyl aminopeptidase (cys-gly), EC 3.4.13.-, 3.4.11.1, 3.4.11.23, 3.4.13.18, 3.4.11.2
   Cys Gly + H2O → L-Cysteine + Glycine  (cytosol)
   Genes: GLP15_1774-t26_1-p1 or GLP15_2431-t26_1-p1 or GLP15_435-t26_1-p1

2. Cysteine transaminase, EC 2.6.1.3, 2.6.1.1
   2-Oxoglutarate + L-Cysteine → L-Glutamate + Mercaptopyruvate  (cytosol)

3. Sulfate adenyltransferase, EC 2.7.7.4
   ATP + GTP + H2O + Sulfate → Adenosine 5'-phosphosulfate + GDP + Phosphate + Diphosphate  (cytosol)
   Genes: GLP15_1574-t26_1-p1 or GLP15_340-t26_1-p1 or GLP15_627-t26_1-p1

4. Adenylyl-sulfate kinase, EC 2.7.1.25
   Adenosine 5'-phosphosulfate + ATP → ADP + H+ + 3'-Phosphoadenylyl sulfate  (cytosol)
   Genes: GLP15_1574-t26_1-p1

5. Phosphoadenylyl-sulfate reductase (glutaredoxin), EC 1.8.4.8
   Glutaredoxin (reduced) + 3'-Phosphoadenylyl sulfate → Glutaredoxin (oxidized) + 2 H+ + Adenosine 3',5'-bisphosphate + Sulfite  (cytosol)
   Genes: GLP15_1557-t26_1-p1

6. 3',5'-bisphosphate nucleotidase, EC 3.1.3.97, 3.1.3.7
   H2O + Adenosine 3',5'-bisphosphate → AMP + Phosphate  (cytosol)

7. L-Cysteate:2-oxoglutarate aminotransferase, EC 2.6.1.1
   L-Cysteate + 2-Oxoglutarate → 3-Sulfopyruvate + L-Glutamate  (cytosol)